Two-component system - Burkholderia thailandensis MSMB59
KEGG pathway btv02020
Organism: Burkholderia thailandensis MSMB59 (Prokaryotes > Bacteria > Betaproteobacteria > Burkholderia)
Genes are placed on KEGG's reference pathway by orthology. The organism may not use every step.
Only part of this genome's gene assignments is listed here.
Class: Environmental Information Processing > Signal transduction

Two-component signal transduction systems enable bacteria to sense, respond, and adapt to changes in their environment or in their intracellular state. Each two-component system consists of a sensor protein-histidine kinase (HK) and a response regulator (RR). In the prototypical two-component pathway, the sensor HK phosphorylates its own conserved His residue in response to a signal(s) in the environment. Subsequently, the phosphoryl group of HK is transferred onto a specific Asp residue on the RR. The activated RR can then effect changes in cellular physiology, often by regulating gene expression. Two-component pathways thus often enable cells to sense and respond to stimuli by inducing changes in transcription.

## Interactions and regulation (reference wiring, genes placed by orthology)
* Key: -> activation, -| inhibition, => induced expression, =| repressed expression, --- binding, -+- dissociation, ..> indirect effect, -/- lost interaction, ... state change.
* Orthophosphate is linked to phoR (relation type not given)
* phoR -> phoB/BTHA_4332 [phoB] (phosphorylation)
* phoB/BTHA_4332 [phoB] => BTHA_100 [ALP]/BTHA_99 [ALP]
* Nitrate/Nitrite is linked to BTHA_1654 [narX] (relation type not given)
* BTHA_1654 [narX] -> BTHA_1653 [narL] (phosphorylation)
* BTHA_1653 [narL] => narH; narI
* D-Glucose is linked to BTHA_4948 [rcsC] (relation type not given)
* Potassium cation -> BTHA_2888 [kdpD]
* BTHA_2888 [kdpD] -> kdpE (phosphorylation)
* kdpE => kdpA; kdpB; kdpC
* glnD -> glnB
* glnB -> BTHA_1649 [glnL]
* BTHA_1649 [glnL] -> ntrC (phosphorylation)
* ntrC => glnA/BTHA_5513 [glnA]
* Nitrogen is linked to BTHA_1649 [glnL] and BTHA_297 [ntrY] (relation type not given)
* BTHA_297 [ntrY] -> BTHA_296 [ntrX] (phosphorylation)
* Succinate/(S)-Malate/L-Aspartate is linked to BTHA_33 [dctB] (relation type not given)
* BTHA_33 [dctB] -> BTHA_32 [dctD] (phosphorylation)
* BTHA_32 [dctD] => dctA/BTHA_987 [dctA]
* rpoN => pilA
* the complex of BTHA_2347 [tsr] + BTHA_4933 [cheW]/BTHA_578 [cheW] -> cheB2/BTHA_4929 [cheB]/BTHA_582 [cheB] (phosphorylation)
* cheB2/BTHA_4929 [cheB]/BTHA_582 [cheB] -| BTHA_2347 [tsr] (demethylation)
* cheR/BTHA_580 [cheR] -> BTHA_2347 [tsr] (methylation)
* the complex of BTHA_4591 [wspA] + BTHA_4590 [wspB]/BTHA_4588 [wspD] + BTHA_4587 [wspE] -> BTHA_4586 [wspF] (phosphorylation)
* BTHA_4586 [wspF] -| BTHA_4591 [wspA] (demethylation)
* BTHA_4589 [wspC] -> BTHA_4591 [wspA] (methylation)
* BTHA_269 [regB] -> BTHA_268 [regA] (phosphorylation)
* BTHA_268 [regA] => cyt/BTHA_4635 [CYC]/pH_c-552; petA; BTHA_768 [CYTB]; BTHA_769 [CYC1]; BTHA_3578 [ccoN]; BTHA_3577 [ccoO]; cydA/BTHA_5323 [cydA]; cydB

## Genes
* narH (BTHA_1657): nitrate reductase / nitrite oxidoreductase, beta subunit [K00371; EC 1.7.5.1, 1.7.99.-]
* narH (BTHA_3898): nitrate reductase / nitrite oxidoreductase, beta subunit [K00371; EC 1.7.5.1, 1.7.99.-]
* narI (BTHA_1655): nitrate reductase gamma subunit [K00374; EC 1.7.5.1, 1.7.99.-]
* narI (BTHA_3896): nitrate reductase gamma subunit [K00374; EC 1.7.5.1, 1.7.99.-]
* BTHA_3578: cytochrome c oxidase cbb3-type subunit I [K00404; EC 7.1.1.9]
* BTHA_3577: cytochrome c oxidase cbb3-type subunit II [K00405]
* petA (BTHA_767): ubiquinol-cytochrome c reductase iron-sulfur subunit [K00411; EC 7.1.1.8]
* BTHA_768: ubiquinol-cytochrome c reductase cytochrome b subunit [K00412]
* BTHA_769: ubiquinol-cytochrome c reductase cytochrome c1 subunit [K00413]
* cydA (BTHA_3528): cytochrome bd ubiquinol oxidase subunit I [K00425; EC 7.1.1.7]
* BTHA_5323: cytochrome bd ubiquinol oxidase subunit I [K00425; EC 7.1.1.7]
* cydB (BTHA_3529): cytochrome bd ubiquinol oxidase subunit II [K00426; EC 7.1.1.7]
* cydB (BTHA_5322): cytochrome bd ubiquinol oxidase subunit II [K00426; EC 7.1.1.7]
* cheR (BTHA_4931): chemotaxis protein methyltransferase CheR [K00575; EC 2.1.1.80]
* BTHA_580: chemotaxis protein methyltransferase CheR [K00575; EC 2.1.1.80]
* BTHA_1977: acetyl-CoA C-acetyltransferase family protein [K00626; EC 2.3.1.9]
* BTHA_2086: acetyl-CoA C-acetyltransferase family protein [K00626; EC 2.3.1.9]
* BTHA_89: acetyl-CoA C-acetyltransferase family protein [K00626; EC 2.3.1.9]
* lsdA (BTHA_5587): levansucrase [K00692; EC 2.4.1.10]
* glnD (BTHA_1864): [protein-PII] uridylyltransferase [K00990; EC 2.7.7.59]
* BTHA_100: alkaline phosphatase family protein [K01077; EC 3.1.3.1]
* BTHA_99: alkaline phosphatase family protein [K01077; EC 3.1.3.1]
* glsA (BTHA_5669): glutaminase [K01425; EC 3.5.1.2]
* kdpA (BTHA_2891): potassium-transporting ATPase potassium-binding subunit [K01546]
* kdpB (BTHA_2890): potassium-transporting ATPase ATP-binding subunit [K01547; EC 7.2.2.6]
* kdpC (BTHA_2889): potassium-transporting ATPase KdpC subunit [K01548]
* BTHA_4744: UDP-N-acetylglucosamine 2-epimerase (non-hydrolysing) [K01791; EC 5.1.3.14]
* glnA (BTHA_1648): glutamine synthetase, type I [K01915; EC 6.3.1.2]
* BTHA_5513: glutamine synthetase, catalytic domain protein [K01915; EC 6.3.1.2]
* pstS (BTHA_2608): phosphate transport system substrate-binding protein [K02040]
* BTHA_3549: heme a synthase [K02259; EC 1.17.99.9]
* cpaB (BTHA_2338): pilus assembly protein CpaB [K02279]
* cpaB (BTHA_2418): pilus assembly protein CpaB [K02279]
* cpaB (BTHA_5200): pilus assembly protein CpaB [K02279]
* dnaA (BTHA_521): chromosomal replication initiator protein [K02313]
* flgM (BTHA_195): negative regulator of flagellin synthesis FlgM [K02398]
* flgM (BTHA_4908): negative regulator of flagellin synthesis FlgM [K02398]
* flhC (BTHA_573): flagellar transcriptional activator FlhC [K02402]
* BTHA_561: hypothetical protein [K02406]
* motA (BTHA_4937): chemotaxis protein MotA [K02556]
* motA (BTHA_574): chemotaxis protein MotA [K02556]
* pilA (BTHA_3323): type IV pilus assembly protein PilA [K02650]
* BTHA_2340: flp/Fap pilin component family protein [K02651]
* BTHA_5204: flp/Fap pilin component family protein [K02651]
* rpoN (BTHA_3497): RNA polymerase sigma-54 factor [K03092]
* BTHA_4933: cheW-like domain protein [K03408]
* BTHA_578: cheW-like domain protein [K03408]
* cheB2 (BTHA_4928): response regulator [K03412; EC 3.1.1.61, 3.5.1.44]
* BTHA_4929: cheB methylesterase family protein [K03412; EC 3.1.1.61, 3.5.1.44]
* BTHA_582: cheB methylesterase family protein [K03412; EC 3.1.1.61, 3.5.1.44]
* glnB (BTHA_3025): nitrogen regulatory protein P-II 1 [K04751]
* BTHA_2347: hypothetical protein [K05874]
* uraH (BTHA_1911): 5-hydroxyisourate hydrolase [K07127; EC 3.5.2.17]
* BTHA_711: methionine sulfoxide reductase catalytic subunit [K07147; EC 1.8.-.-]
* BTHA_3807: transmembrane sensor [K07165]
* phoR (BTHA_2602): two-component system, OmpR family, phosphate regulon sensor histidine kinase PhoR [K07636; EC 2.7.13.3]
* BTHA_2888: two-component system, OmpR family, sensor histidine kinase KdpD [K07646; EC 2.7.13.3]
* phoB (BTHA_2603): two-component system, OmpR family, phosphate regulon response regulator PhoB [K07657]
* BTHA_4332: two-component system, OmpR family, phosphate regulon response regulator PhoB [K07657]
* ompR (BTHA_1931): two-component system, OmpR family, phosphate regulon response regulator OmpR [K07659]
* BTHA_3015: two-component system, OmpR family, phosphate regulon response regulator OmpR [K07659]
* kdpE (BTHA_2887): two-component system, OmpR family, KDP operon response regulator KdpE [K07667]
* BTHA_1654: two-component system, NarL family, nitrate/nitrite sensor histidine kinase NarX [K07673; EC 2.7.13.3]
* BTHA_4083: two-component system, NarL family, sensor histidine kinase UhpB [K07675; EC 2.7.13.3]
* BTHA_4948: two-component system, NarL family, capsular synthesis sensor histidine kinase RcsC [K07677; EC 2.7.13.3]
* BTHA_1653: two-component system, NarL family, nitrate/nitrite response regulator NarL [K07684]
* BTHA_223: two-component system, NarL family, invasion response regulator UvrY [K07689]
* BTHA_1649: two-component system, NtrC family, nitrogen regulation sensor histidine kinase GlnL [K07708; EC 2.7.13.3]
* ntrC (BTHA_1650): two-component system, NtrC family, nitrogen regulation response regulator GlnG [K07712]
* BTHA_2788: multidrug efflux pump [K07789]
* ddpX (BTHA_3748): D-alanyl-D-alanine dipeptidase [K08641; EC 3.4.13.22]
* cyt (BTHA_3082): cytochrome c [K08738]
* BTHA_4635: cytochrome c [K08738]
* pH_c-552 (BTHA_615): cytochrome c [K08738]
* gltI (BTHA_1009): glutamate/aspartate transport system substrate-binding protein [K10001]
* gltI (BTHA_5802): glutamate/aspartate transport system substrate-binding protein [K10001]
* BTHA_1011: glutamate/aspartate transport system permease protein [K10002]
* BTHA_1010: glutamate/aspartate transport system permease protein [K10003]
* BTHA_1012: glutamate/aspartate transport system ATP-binding protein [K10004; EC 7.4.2.1]
* BTHA_33: two-component system, NtrC family, C4-dicarboxylate transport sensor histidine kinase DctB [K10125; EC 2.7.13.3]
* BTHA_32: two-component system, NtrC family, C4-dicarboxylate transport response regulator DctD [K10126]
* BTHA_1579: acyl-lipid omega-6 desaturase (Delta-12 desaturase) [K10255; EC 1.14.19.23, 1.14.19.45]
* BTHA_3175: CRP/FNR family transcriptional regulator, cyclic AMP receptor protein [K10914]
* dctA (BTHA_34): aerobic C4-dicarboxylate transport protein [K11103]
* BTHA_987: aerobic C4-dicarboxylate transport protein [K11103]
* BTHA_3678: autoinducer synthetase family protein [K13061; EC 2.3.1.184]
* BTHA_3920: autoinducer synthetase family protein [K13061; EC 2.3.1.184]
* BTHA_4589: chemotaxis protein methyltransferase WspC [K13486]
* BTHA_4591: methyl-accepting chemotaxis protein WspA [K13487]
* BTHA_4590: chemotaxis-related protein WspB [K13488]
* BTHA_4588: chemotaxis-related protein WspD [K13489]
* BTHA_4587: two-component system, chemotaxis family, sensor histidine kinase and response regulator WspE [K13490]
* BTHA_4586: two-component system, chemotaxis family, response regulator WspF [K13491; EC 3.1.1.61]
* BTHA_297: two-component system, NtrC family, nitrogen regulation sensor histidine kinase NtrY [K13598; EC 2.7.13.3]
* BTHA_296: two-component system, NtrC family, nitrogen regulation response regulator NtrX [K13599]
* BTHA_269: two-component system, sensor histidine kinase RegB [K15011; EC 2.7.13.3]
* BTHA_268: two-component system, response regulator RegA [K15012]
* BTHA_4543: capsular exopolysaccharide family domain protein [K16692; EC 2.7.10.3]
* BTHA_4697: cobQ/CobB/MinD/ParA nucleotide binding domain protein [K16692; EC 2.7.10.3]
* BTHA_712: methionine sulfoxide reductase heme-binding subunit [K17247]
* BTHA_2323: membrane fusion protein, multidrug efflux system [K18094]
* BTHA_2322: multidrug efflux pump [K18095]
* BTHA_3680: LuxR family transcriptional regulator, quorum-sensing system regulator SolR [K19666]
* BTHA_2543: two-component system, sensor histidine kinase SagS [K20973; EC 2.7.13.3]
* BTHA_4104: TRAP-type transport system permease protein [K21393]
* BTHA_3806: RNA polymerase sigma-19 factor, ECF subfamily [K23514]
* ptp (BTHA_1137): low molecular weight protein-tyrosine phosphatase [K25307; EC 3.1.3.48]
* BTHA_1677: low molecular weight protein-tyrosine phosphatase [K25307; EC 3.1.3.48]
* wzb (BTHA_4545): low molecular weight protein-tyrosine phosphatase [K25307; EC 3.1.3.48]
* BTHA_3041: spore Coat Protein U domain protein [K27078]
* BTHA_2412: tight adherence protein D [K27079]
